One subsystem of halo_metacyc_kegg (Halo-GEM), a genome-scale metabolic model of an organism that the file does not name: 7 reactions and 9 genes.

1. phosphoglycerate enolase;phosphopyruvate hydratase, EC 4.2.1.11
   2-phospho-D-glycerate <=> phosphoenolpyruvate + H2O  (system)
   Genes: TD01GL000733

2. pyruvate kinase, EC 2.7.1.40
   ADP + phosphoenolpyruvate + H+ => ATP + pyruvate  (system)
   Genes: TD01GL001411 or TD01GL003014

3. D-lactate dehydrogenase, EC 1.1.1.28
   NADH + H+ + pyruvate => (R)-lactate + NAD+  (system)
   Genes: TD01GL003672

4. 2,3-bisphosphoglycerate-independent phosphoglycerate mutase;2,3-bisphosphoglycerate-dependent phosphoglycerate mutase;cofactor-independent phosphoglycerate mutase, EC 5.4.2.12
   2-phospho-D-glycerate <=> 3-phospho-D-glycerate  (system)
   Genes: TD01GL000030

5. phosphoglycerate kinase;3-phosphoglycerate kinase, EC 2.7.2.3
   ATP + 3-phospho-D-glycerate <=> ADP + 3-phospho-D-glyceroyl phosphate  (system)
   Genes: TD01GL000049

6. glyceraldehyde-3-phosphate dehydrogenase;NAD-dependent glyceraldehyde-3-phosphate dehydrogenase;glyceraldehyde 3-phosphate dehydrogenase;NAD+-dependent glyceraldehyde-3-phosphate dehydrogenase, EC 1.2.1.12
   D-glyceraldehyde 3-phosphate + NAD+ + phosphate <=> 3-phospho-D-glyceroyl phosphate + NADH + H+  (system)
   Genes: TD01GL001290 or TD01GL001582

7. D-fructose 6-phosphate:D-glyceraldehyde-3-phosphate glycolaldehydetransferase;transketolase, EC 2.2.1.1
   D-erythrose 4-phosphate + D-xylulose 5-phosphate <=> beta-D-fructofuranose 6-phosphate + D-glyceraldehyde 3-phosphate  (system)
   Genes: TD01GL000053

Genes: TD01GL001290, TD01GL001582, TD01GL000049, TD01GL000733, TD01GL000030, TD01GL001411, TD01GL003014, TD01GL000053, TD01GL003672

Subsystem: superpathway of glucose and xylose degradation